Lactobacillus sharpeae JCM 1186 = DSM 20505 (Tjmoutinho/Lactobacillus): Valine, leucine and isoleucine degradation
Organism: Lacticaseibacillus sharpeae JCM 1186 = DSM 20505
4 reactions and 2 genes.
The model file names no subsystems; reactions are grouped by the subsystem or pathway that their identifiers have in BiGG, VMH, KEGG or MetaCyc, so a group may be only a fragment of its pathway.

1. L-Isoleucine:2-oxoglutarate aminotransferase (rxn01575_c), EC 2.6.1.42
   2-Oxoglutarate + L-Isoleucine ⇌ L-Glutamate + 3MOP  (cytosol)
   Genes: 1291052_._5_._peg_._1234

2. L-Valine:2-oxoglutarate aminotransferase (rxn00903_c), EC 2.6.1.42, 2.6.1.6
   2-Oxoglutarate + L-Valine ⇌ L-Glutamate + 3-Methyl-2-oxobutanoate  (cytosol)
   Genes: 1291052_._5_._peg_._1234

3. L-Leucine:2-oxoglutarate aminotransferase (rxn00806_c), EC 2.6.1.42, 2.6.1.6, 2.6.1.67
   2-Oxoglutarate + L-Leucine ⇌ L-Glutamate + 4MOP  (cytosol)
   Genes: 1291052_._5_._peg_._1234

4. acetyl-CoA:propanoyl-CoA 2-C-acetyltransferase (rxn00676_c), EC 2.3.1.16, 2.3.1.9
   Acetyl-CoA + Propionyl-CoA ⇌ CoA + 2-Methylacetoacetyl-CoA  (cytosol)
   Genes: 1291052_._5_._peg_._2326

Genes: 1291052_._5_._peg_._1234, 1291052_._5_._peg_._2326